One subsystem of Generated by homology with MetaCyc database (JunGeng/Microbiota-D3), a genome-scale metabolic model of Eubacterium limosum: 3 reactions and 3 genes.

reaction | equation | compartment | EC | gene rule | PMID
phosphopantothenoylcysteine decarboxylase;4'-phosphopantothenoylcysteine decarboxylase | H+ + (R)-4'-phosphopantothenoyl-L-cysteine -> CO2 + 4'-phosphopantetheine | system | 4.1.1.36 | coaBC | -
4'-phosphopantetheine adenylyltransferase;pantetheine-phosphate adenylyltransferase;4'-phosphopantotheine adenylyltransferase | ATP + 4'-phosphopantetheine + H+ -> 3'-dephospho-CoA + diphosphate | system | 2.7.7.3 | coaD | -
dephospho-CoA kinase | ATP + 3'-dephospho-CoA -> ADP + CoA + H+ | system | 2.7.1.24 | coaE | -

Genes: coaE, coaD, coaBC

Subsystem: coenzyme A biosynthesis II (eukaryotic)